Fatty acid metabolism - Brucella abortus BER
KEGG pathway babs01212
Organism: Brucella abortus BER (Prokaryotes > Bacteria > Alphaproteobacteria > Brucella)
Projected from a reference pathway through KEGG orthologs, so not all of it need apply to this organism.
Class: Pathway map

[Fatty acid biosynthesis, elongation (module M00083, complete in this genome)]
Step 1: Acetyl-[acyl-carrier protein] + Malonyl-[acyl-carrier protein] => Acetoacetyl-[acp]. Acetyl-[acyl-carrier protein] + Malonyl-[acyl-carrier protein] <=> Acetoacetyl-[acp] + CO2 + Acyl-carrier protein (R04355, EC 2.3.1.179, 2.3.1.41). Catalysed by 3-oxoacyl-[acyl-carrier-protein] synthase I: DK51_1457; 3-oxoacyl-[acyl-carrier-protein] synthase II: DK51_608, DK51_609, fabF (DK51_979).
Step 2: Acetoacetyl-[acp] => (3R)-3-Hydroxybutanoyl-[acyl-carrier protein]. (3R)-3-Hydroxybutanoyl-[acyl-carrier protein] + NADP+ <=> Acetoacetyl-[acp] + NADPH + H+ (R04533, EC 1.1.1.100). Catalysed by 3-oxoacyl-[acyl-carrier protein] reductase: DK51_2584, DK51_2805, DK51_3033, fabG (DK51_981).
Step 3: (3R)-3-Hydroxybutanoyl-[acyl-carrier protein] => But-2-enoyl-[acyl-carrier protein]. (3R)-3-Hydroxybutanoyl-[acyl-carrier protein] <=> But-2-enoyl-[acyl-carrier protein] + H2O (R04428, EC 4.2.1.59). Catalysed by 3-hydroxyacyl-[acyl-carrier protein] dehydratase / trans-2-decenoyl-[acyl-carrier protein] isomerase: fabA (DK51_1456); 3-hydroxyacyl-[acyl-carrier-protein] dehydratase: fabZ (DK51_318).
Step 4: But-2-enoyl-[acyl-carrier protein] => Butyryl-[acp]. Butyryl-[acp] + NAD+ <=> But-2-enoyl-[acyl-carrier protein] + NADH + H+ (R04429, EC 1.3.1.9). Catalysed by enoyl-[acyl-carrier protein] reductase I: DK51_1016, DK51_1458. Alternatively: Butyryl-[acp] + NADP+ <=> But-2-enoyl-[acyl-carrier protein] + NADPH + H+ (R04430, EC 1.3.1.10). Catalysed by enoyl-[acyl-carrier protein] reductase I: DK51_1016, DK51_1458.
Step 5: Butyryl-[acp] + Malonyl-[acyl-carrier protein] => 3-Oxohexanoyl-[acp]. Butyryl-[acp] + Malonyl-[acyl-carrier protein] <=> 3-Oxohexanoyl-[acp] + CO2 + Acyl-carrier protein (R04952, EC 2.3.1.179, 2.3.1.41). Catalysed by 3-oxoacyl-[acyl-carrier-protein] synthase I: DK51_1457; 3-oxoacyl-[acyl-carrier-protein] synthase II: DK51_608, DK51_609, fabF.
Step 6: 3-Oxohexanoyl-[acp] => (3R)-3-Hydroxyhexanoyl-[acyl-carrier protein]. (3R)-3-Hydroxyhexanoyl-[acyl-carrier protein] + NADP+ <=> 3-Oxohexanoyl-[acp] + NADPH + H+ (R04953, EC 1.1.1.100). Catalysed by 3-oxoacyl-[acyl-carrier protein] reductase: DK51_2584, DK51_2805, DK51_3033, fabG.
Step 7: (3R)-3-Hydroxyhexanoyl-[acyl-carrier protein] => trans-Hex-2-enoyl-[acp]. (3R)-3-Hydroxyhexanoyl-[acyl-carrier protein] <=> trans-Hex-2-enoyl-[acp] + H2O (R04954, EC 4.2.1.59). Catalysed by 3-hydroxyacyl-[acyl-carrier protein] dehydratase / trans-2-decenoyl-[acyl-carrier protein] isomerase: fabA; 3-hydroxyacyl-[acyl-carrier-protein] dehydratase: fabZ.
Step 8: trans-Hex-2-enoyl-[acp] => Hexanoyl-[acp]. Hexanoyl-[acp] + NAD+ <=> trans-Hex-2-enoyl-[acp] + NADH + H+ (R04955, EC 1.3.1.9). Catalysed by enoyl-[acyl-carrier protein] reductase I: DK51_1016, DK51_1458. Alternatively: Hexanoyl-[acp] + NADP+ <=> trans-Hex-2-enoyl-[acp] + NADPH + H+ (R04956, EC 1.3.1.10). Catalysed by enoyl-[acyl-carrier protein] reductase I: DK51_1016, DK51_1458.
Step 9: Hexanoyl-[acp] + Malonyl-[acyl-carrier protein] => 3-Oxooctanoyl-[acp]. Hexanoyl-[acp] + Malonyl-[acyl-carrier protein] <=> 3-Oxooctanoyl-[acp] + CO2 + Acyl-carrier protein (R04957, EC 2.3.1.179, 2.3.1.41). Catalysed by 3-oxoacyl-[acyl-carrier-protein] synthase I: DK51_1457; 3-oxoacyl-[acyl-carrier-protein] synthase II: DK51_608, DK51_609, fabF.
Step 10: 3-Oxooctanoyl-[acp] => (3R)-3-Hydroxyoctanoyl-[acyl-carrier protein]. (3R)-3-Hydroxyoctanoyl-[acyl-carrier protein] + NADP+ <=> 3-Oxooctanoyl-[acp] + NADPH + H+ (R04536, EC 1.1.1.100). Catalysed by 3-oxoacyl-[acyl-carrier protein] reductase: DK51_2584, DK51_2805, DK51_3033, fabG.
Step 11: (3R)-3-Hydroxyoctanoyl-[acyl-carrier protein] => trans-Oct-2-enoyl-[acp]. (3R)-3-Hydroxyoctanoyl-[acyl-carrier protein] <=> trans-Oct-2-enoyl-[acp] + H2O (R04537, EC 4.2.1.59). Catalysed by 3-hydroxyacyl-[acyl-carrier protein] dehydratase / trans-2-decenoyl-[acyl-carrier protein] isomerase: fabA; 3-hydroxyacyl-[acyl-carrier-protein] dehydratase: fabZ.
Step 12: trans-Oct-2-enoyl-[acp] => Octanoyl-[acp]. Octanoyl-[acp] + NAD+ <=> trans-Oct-2-enoyl-[acp] + NADH + H+ (R04958, EC 1.3.1.9). Catalysed by enoyl-[acyl-carrier protein] reductase I: DK51_1016, DK51_1458. Alternatively: Octanoyl-[acp] + NADP+ <=> trans-Oct-2-enoyl-[acp] + NADPH + H+ (R04959, EC 1.3.1.10). Catalysed by enoyl-[acyl-carrier protein] reductase I: DK51_1016, DK51_1458.
Step 13: Octanoyl-[acp] + Malonyl-[acyl-carrier protein] => 3-Oxodecanoyl-[acp]. Octanoyl-[acp] + Malonyl-[acyl-carrier protein] <=> 3-Oxodecanoyl-[acp] + CO2 + Acyl-carrier protein (R04960, EC 2.3.1.179, 2.3.1.41). Catalysed by 3-oxoacyl-[acyl-carrier-protein] synthase I: DK51_1457; 3-oxoacyl-[acyl-carrier-protein] synthase II: DK51_608, DK51_609, fabF.
Step 14: 3-Oxodecanoyl-[acp] => (3R)-3-Hydroxydecanoyl-[acyl-carrier protein]. (3R)-3-Hydroxydecanoyl-[acyl-carrier protein] + NADP+ <=> 3-Oxodecanoyl-[acp] + NADPH (R04534, EC 1.1.1.100). Catalysed by 3-oxoacyl-[acyl-carrier protein] reductase: DK51_2584, DK51_2805, DK51_3033, fabG.
Step 15: (3R)-3-Hydroxydecanoyl-[acyl-carrier protein] => trans-Dec-2-enoyl-[acp]. (3R)-3-Hydroxydecanoyl-[acyl-carrier protein] <=> trans-Dec-2-enoyl-[acp] + H2O (R04535, EC 4.2.1.59). Catalysed by 3-hydroxyacyl-[acyl-carrier protein] dehydratase / trans-2-decenoyl-[acyl-carrier protein] isomerase: fabA; 3-hydroxyacyl-[acyl-carrier-protein] dehydratase: fabZ.
Step 16: trans-Dec-2-enoyl-[acp] => Decanoyl-[acp]. Decanoyl-[acp] + NAD+ <=> trans-Dec-2-enoyl-[acp] + NADH + H+ (R04961, EC 1.3.1.9). Catalysed by enoyl-[acyl-carrier protein] reductase I: DK51_1016, DK51_1458. Alternatively: Decanoyl-[acp] + NADP+ <=> trans-Dec-2-enoyl-[acp] + NADPH + H+ (R04962, EC 1.3.1.10). Catalysed by enoyl-[acyl-carrier protein] reductase I: DK51_1016, DK51_1458.
Step 17: Decanoyl-[acp] + Malonyl-[acyl-carrier protein] => 3-Oxododecanoyl-[acp]. Decanoyl-[acp] + Malonyl-[acyl-carrier protein] <=> 3-Oxododecanoyl-[acp] + CO2 + Acyl-carrier protein (R04963, EC 2.3.1.179, 2.3.1.41). Catalysed by 3-oxoacyl-[acyl-carrier-protein] synthase I: DK51_1457; 3-oxoacyl-[acyl-carrier-protein] synthase II: DK51_608, DK51_609, fabF.
Step 18: 3-Oxododecanoyl-[acp] => (3R)-3-Hydroxydodecanoyl-[acyl-carrier protein]. (3R)-3-Hydroxydodecanoyl-[acyl-carrier protein] + NADP+ <=> 3-Oxododecanoyl-[acp] + NADPH + H+ (R04964, EC 1.1.1.100). Catalysed by 3-oxoacyl-[acyl-carrier protein] reductase: DK51_2584, DK51_2805, DK51_3033, fabG.
Step 19: (3R)-3-Hydroxydodecanoyl-[acyl-carrier protein] => trans-Dodec-2-enoyl-[acp]. (3R)-3-Hydroxydodecanoyl-[acyl-carrier protein] <=> trans-Dodec-2-enoyl-[acp] + H2O (R04965, EC 4.2.1.59). Catalysed by 3-hydroxyacyl-[acyl-carrier protein] dehydratase / trans-2-decenoyl-[acyl-carrier protein] isomerase: fabA; 3-hydroxyacyl-[acyl-carrier-protein] dehydratase: fabZ.
Step 20: trans-Dodec-2-enoyl-[acp] => Dodecanoyl-[acyl-carrier protein]. Dodecanoyl-[acyl-carrier protein] + NAD+ <=> trans-Dodec-2-enoyl-[acp] + NADH + H+ (R04724, EC 1.3.1.9). Catalysed by enoyl-[acyl-carrier protein] reductase I: DK51_1016, DK51_1458. Alternatively: Dodecanoyl-[acyl-carrier protein] + NADP+ <=> trans-Dodec-2-enoyl-[acp] + NADPH + H+ (R04725, EC 1.3.1.10). Catalysed by enoyl-[acyl-carrier protein] reductase I: DK51_1016, DK51_1458.
Step 21: Dodecanoyl-[acyl-carrier protein] + Malonyl-[acyl-carrier protein] => 3-Oxotetradecanoyl-[acp]. Dodecanoyl-[acyl-carrier protein] + Malonyl-[acyl-carrier protein] <=> 3-Oxotetradecanoyl-[acp] + CO2 + Acyl-carrier protein (R04726, EC 2.3.1.179, 2.3.1.41). Catalysed by 3-oxoacyl-[acyl-carrier-protein] synthase I: DK51_1457; 3-oxoacyl-[acyl-carrier-protein] synthase II: DK51_608, DK51_609, fabF.
Step 22: 3-Oxotetradecanoyl-[acp] => (3R)-3-Hydroxytetradecanoyl-[acyl-carrier protein]. (3R)-3-Hydroxytetradecanoyl-[acyl-carrier protein] + NADP+ <=> 3-Oxotetradecanoyl-[acp] + NADPH + H+ (R04566, EC 1.1.1.100). Catalysed by 3-oxoacyl-[acyl-carrier protein] reductase: DK51_2584, DK51_2805, DK51_3033, fabG.
Step 23: (3R)-3-Hydroxytetradecanoyl-[acyl-carrier protein] => trans-Tetradec-2-enoyl-[acp]. (3R)-3-Hydroxytetradecanoyl-[acyl-carrier protein] <=> trans-Tetradec-2-enoyl-[acp] + H2O (R04568, EC 4.2.1.59). Catalysed by 3-hydroxyacyl-[acyl-carrier protein] dehydratase / trans-2-decenoyl-[acyl-carrier protein] isomerase: fabA; 3-hydroxyacyl-[acyl-carrier-protein] dehydratase: fabZ.
Step 24: trans-Tetradec-2-enoyl-[acp] => Tetradecanoyl-[acp]. Tetradecanoyl-[acp] + NAD+ <=> trans-Tetradec-2-enoyl-[acp] + NADH + H+ (R04966, EC 1.3.1.9). Catalysed by enoyl-[acyl-carrier protein] reductase I: DK51_1016, DK51_1458. Alternatively: Tetradecanoyl-[acp] + NADP+ <=> trans-Tetradec-2-enoyl-[acp] + NADPH + H+ (R04967, EC 1.3.1.10). Catalysed by enoyl-[acyl-carrier protein] reductase I: DK51_1016, DK51_1458.
Step 25: Tetradecanoyl-[acp] + Malonyl-[acyl-carrier protein] => 3-Oxohexadecanoyl-[acp]. Tetradecanoyl-[acp] + Malonyl-[acyl-carrier protein] <=> 3-Oxohexadecanoyl-[acp] + CO2 + Acyl-carrier protein (R04968, EC 2.3.1.179, 2.3.1.41). Catalysed by 3-oxoacyl-[acyl-carrier-protein] synthase I: DK51_1457; 3-oxoacyl-[acyl-carrier-protein] synthase II: DK51_608, DK51_609, fabF.
Step 26: 3-Oxohexadecanoyl-[acp] => (3R)-3-Hydroxypalmitoyl-[acyl-carrier protein]. (3R)-3-Hydroxypalmitoyl-[acyl-carrier protein] + NADP+ <=> 3-Oxohexadecanoyl-[acp] + NADPH + H+ (R04543, EC 1.1.1.100). Catalysed by 3-oxoacyl-[acyl-carrier protein] reductase: DK51_2584, DK51_2805, DK51_3033, fabG.
Step 27: (3R)-3-Hydroxypalmitoyl-[acyl-carrier protein] => trans-Hexadec-2-enoyl-[acp]. (3R)-3-Hydroxypalmitoyl-[acyl-carrier protein] <=> trans-Hexadec-2-enoyl-[acp] + H2O (R04544, EC 4.2.1.59). Catalysed by 3-hydroxyacyl-[acyl-carrier protein] dehydratase / trans-2-decenoyl-[acyl-carrier protein] isomerase: fabA; 3-hydroxyacyl-[acyl-carrier-protein] dehydratase: fabZ.
Step 28: trans-Hexadec-2-enoyl-[acp] => Hexadecanoyl-[acp]. Hexadecanoyl-[acp] + NAD+ <=> trans-Hexadec-2-enoyl-[acp] + NADH + H+ (R04969, EC 1.3.1.9). Catalysed by enoyl-[acyl-carrier protein] reductase I: DK51_1016, DK51_1458. Alternatively: Hexadecanoyl-[acp] + NADP+ <=> trans-Hexadec-2-enoyl-[acp] + NADPH + H+ (R04970, EC 1.3.1.10). Catalysed by enoyl-[acyl-carrier protein] reductase I: DK51_1016, DK51_1458.

[Fatty acid biosynthesis, initiation (module M00082, complete in this genome)]
Step 1: Acetyl-CoA => Malonyl-CoA. ATP + Acetyl-CoA + HCO3- <=> ADP + Orthophosphate + Malonyl-CoA (R00742, EC 6.4.1.2). Catalysed by acetyl-CoA carboxylase, biotin carboxylase subunit: accC (DK51_558); acetyl-CoA carboxylase carboxyl transferase subunit alpha: accA (DK51_1593); acetyl-CoA carboxylase carboxyl transferase subunit beta: accD (DK51_1518); acetyl-CoA carboxylase biotin carboxyl carrier protein: accB (DK51_557).
Step 2: Malonyl-CoA => Malonyl-[acyl-carrier protein]. Malonyl-CoA + Acyl-carrier protein <=> CoA + Malonyl-[acyl-carrier protein] (R01626, EC 2.3.1.39). Catalysed by [acyl-carrier-protein] S-malonyltransferase: fabD (DK51_982).
Step 3: From the substrate of step 1: Acetyl-CoA => Acetyl-[acyl-carrier protein]. Reaction R01624. No gene is listed for this step.
Step 4: Acetyl-[acyl-carrier protein] + Malonyl-[acyl-carrier protein] => Acetoacetyl-[acp]. Reaction R04355 (DK51_1457, DK51_608, DK51_609, fabF), as in step 1 of module M00083.
Alternative to steps 3-4: Acetyl-CoA + Malonyl-[acyl-carrier protein] => Acetoacetyl-[acp]. Acetyl-CoA + Malonyl-[acyl-carrier protein] <=> Acetoacetyl-[acp] + CoA + CO2 (R10707, EC 2.3.1.180). Catalysed by 3-oxoacyl-[acyl-carrier-protein] synthase III: DK51_2197, fabH (DK51_680).

[beta-Oxidation (module M00087, partly present)]
Step 1: Palmitoyl-CoA => trans-Hexadec-2-enoyl-CoA. Palmitoyl-CoA + FAD <=> trans-Hexadec-2-enoyl-CoA + FADH2 (R01279, EC 1.3.8.7). Catalysed by acyl-CoA dehydrogenase: DK51_3012.
Step 2: trans-Hexadec-2-enoyl-CoA <=> (S)-3-Hydroxyhexadecanoyl-CoA. (S)-3-Hydroxyhexadecanoyl-CoA <=> trans-Hexadec-2-enoyl-CoA + H2O (R04738, EC 4.2.1.17). Catalysed by enoyl-CoA hydratase: DK51_1444, DK51_2410, DK51_2723; 3-hydroxyacyl-CoA dehydrogenase / enoyl-CoA hydratase / 3-hydroxybutyryl-CoA epimerase: DK51_3016.
Step 3: (S)-3-Hydroxyhexadecanoyl-CoA <=> 3-Oxopalmitoyl-CoA. (S)-3-Hydroxyhexadecanoyl-CoA + NAD+ <=> 3-Oxopalmitoyl-CoA + NADH + H+ (R04737, EC 1.1.1.35). Catalysed by 3-hydroxyacyl-CoA dehydrogenase / enoyl-CoA hydratase / 3-hydroxybutyryl-CoA epimerase: DK51_3016.
Step 4: 3-Oxopalmitoyl-CoA <=> Tetradecanoyl-CoA + Acetyl-CoA. Reaction R03991. No gene is listed for this step.
Step 5: Tetradecanoyl-CoA => trans-Tetradec-2-enoyl-CoA. Tetradecanoyl-CoA + FAD <=> trans-Tetradec-2-enoyl-CoA + FADH2 (R03990, EC 1.3.8.7). Catalysed by acyl-CoA dehydrogenase: DK51_3012.
Step 6: trans-Tetradec-2-enoyl-CoA <=> (S)-3-Hydroxytetradecanoyl-CoA. (S)-3-Hydroxytetradecanoyl-CoA <=> trans-Tetradec-2-enoyl-CoA + H2O (R04740, EC 4.2.1.17). Catalysed by enoyl-CoA hydratase: DK51_1444, DK51_2410, DK51_2723; 3-hydroxyacyl-CoA dehydrogenase / enoyl-CoA hydratase / 3-hydroxybutyryl-CoA epimerase: DK51_3016.
Step 7: (S)-3-Hydroxytetradecanoyl-CoA <=> 3-Oxotetradecanoyl-CoA. (S)-3-Hydroxytetradecanoyl-CoA + NAD+ <=> 3-Oxotetradecanoyl-CoA + NADH (R04739, EC 1.1.1.35). Catalysed by 3-hydroxyacyl-CoA dehydrogenase / enoyl-CoA hydratase / 3-hydroxybutyryl-CoA epimerase: DK51_3016.
Step 8: 3-Oxotetradecanoyl-CoA <=> Lauroyl-CoA + Acetyl-CoA. Reaction R03858. No gene is listed for this step.
Step 9: Lauroyl-CoA => 2-trans-Dodecenoyl-CoA. Lauroyl-CoA + FAD <=> 2-trans-Dodecenoyl-CoA + FADH2 (R03857, EC 1.3.8.7). Catalysed by acyl-CoA dehydrogenase: DK51_3012.
Step 10: 2-trans-Dodecenoyl-CoA <=> (S)-3-Hydroxydodecanoyl-CoA. (S)-3-Hydroxydodecanoyl-CoA <=> 2-trans-Dodecenoyl-CoA + H2O (R04170, EC 4.2.1.17). Catalysed by enoyl-CoA hydratase: DK51_1444, DK51_2410, DK51_2723; 3-hydroxyacyl-CoA dehydrogenase / enoyl-CoA hydratase / 3-hydroxybutyryl-CoA epimerase: DK51_3016.
Step 11: (S)-3-Hydroxydodecanoyl-CoA <=> 3-Oxododecanoyl-CoA. (S)-3-Hydroxydodecanoyl-CoA + NAD+ <=> 3-Oxododecanoyl-CoA + NADH + H+ (R04741, EC 1.1.1.35). Catalysed by 3-hydroxyacyl-CoA dehydrogenase / enoyl-CoA hydratase / 3-hydroxybutyryl-CoA epimerase: DK51_3016.
Step 12: 3-Oxododecanoyl-CoA <=> Decanoyl-CoA + Acetyl-CoA. Reaction R04742. No gene is listed for this step.
Step 13: Decanoyl-CoA => trans-Dec-2-enoyl-CoA. Decanoyl-CoA + FAD <=> trans-Dec-2-enoyl-CoA + FADH2 (R04754, EC 1.3.8.7). Catalysed by acyl-CoA dehydrogenase: DK51_3012.
Step 14: trans-Dec-2-enoyl-CoA <=> (S)-Hydroxydecanoyl-CoA. (S)-Hydroxydecanoyl-CoA <=> trans-Dec-2-enoyl-CoA + H2O (R04744, EC 4.2.1.17). Catalysed by enoyl-CoA hydratase: DK51_1444, DK51_2410, DK51_2723; 3-hydroxyacyl-CoA dehydrogenase / enoyl-CoA hydratase / 3-hydroxybutyryl-CoA epimerase: DK51_3016.
Step 15: (S)-Hydroxydecanoyl-CoA <=> 3-Oxodecanoyl-CoA. Reaction R04743. No gene is listed for this step.
Step 16: 3-Oxodecanoyl-CoA <=> Octanoyl-CoA + Acetyl-CoA. Reaction R03778. No gene is listed for this step.
Step 17: Octanoyl-CoA => trans-Oct-2-enoyl-CoA. Octanoyl-CoA + FAD <=> trans-Oct-2-enoyl-CoA + FADH2 (R03777, EC 1.3.8.7). Catalysed by acyl-CoA dehydrogenase: DK51_3012.
Step 18: trans-Oct-2-enoyl-CoA <=> (S)-3-Hydroxyoctanoyl-CoA. (S)-3-Hydroxyoctanoyl-CoA <=> trans-Oct-2-enoyl-CoA + H2O (R04746, EC 4.2.1.17). Catalysed by enoyl-CoA hydratase: DK51_1444, DK51_2410, DK51_2723; 3-hydroxyacyl-CoA dehydrogenase / enoyl-CoA hydratase / 3-hydroxybutyryl-CoA epimerase: DK51_3016.
Step 19: (S)-3-Hydroxyoctanoyl-CoA <=> 3-Oxooctanoyl-CoA. (S)-3-Hydroxyoctanoyl-CoA + NAD+ <=> 3-Oxooctanoyl-CoA + NADH + H+ (R04745, EC 1.1.1.35). Catalysed by 3-hydroxyacyl-CoA dehydrogenase / enoyl-CoA hydratase / 3-hydroxybutyryl-CoA epimerase: DK51_3016.
Step 20: 3-Oxooctanoyl-CoA <=> Hexanoyl-CoA + Acetyl-CoA. Reaction R04747. No gene is listed for this step.
Step 21: Hexanoyl-CoA => trans-Hex-2-enoyl-CoA. Hexanoyl-CoA + FAD <=> trans-Hex-2-enoyl-CoA + FADH2 (R04751, EC 1.3.8.1, 1.3.8.7). Catalysed by butyryl-CoA dehydrogenase: DK51_2237; acyl-CoA dehydrogenase: DK51_3012.
Step 22: trans-Hex-2-enoyl-CoA <=> (S)-Hydroxyhexanoyl-CoA. (S)-Hydroxyhexanoyl-CoA <=> trans-Hex-2-enoyl-CoA + H2O (R04749, EC 4.2.1.17). Catalysed by enoyl-CoA hydratase: DK51_1444, DK51_2410, DK51_2723; 3-hydroxyacyl-CoA dehydrogenase / enoyl-CoA hydratase / 3-hydroxybutyryl-CoA epimerase: DK51_3016.
Step 23: (S)-Hydroxyhexanoyl-CoA <=> 3-Oxohexanoyl-CoA. (S)-Hydroxyhexanoyl-CoA + NAD+ <=> 3-Oxohexanoyl-CoA + NADH + H+ (R04748, EC 1.1.1.35). Catalysed by 3-hydroxyacyl-CoA dehydrogenase / enoyl-CoA hydratase / 3-hydroxybutyryl-CoA epimerase: DK51_3016.
Step 24: 3-Oxohexanoyl-CoA <=> Butanoyl-CoA + Acetyl-CoA. Acetyl-CoA + Butanoyl-CoA <=> CoA + 3-Oxohexanoyl-CoA (R01177, EC 2.3.1.9). Catalysed by acetyl-CoA C-acetyltransferase: phbA (DK51_1833), DK51_2236, DK51_3015.
Step 25: Butanoyl-CoA <=> Crotonoyl-CoA. Butanoyl-CoA + FAD <=> FADH2 + Crotonoyl-CoA (R01175, EC 1.3.8.1, 1.3.8.7). Catalysed by butyryl-CoA dehydrogenase: DK51_2237; acyl-CoA dehydrogenase: DK51_3012.
Step 26: Crotonoyl-CoA <=> (S)-3-Hydroxybutanoyl-CoA. (S)-3-Hydroxybutanoyl-CoA <=> Crotonoyl-CoA + H2O (R03026, EC 4.2.1.17). Catalysed by enoyl-CoA hydratase: DK51_1444, DK51_2410, DK51_2723; 3-hydroxyacyl-CoA dehydrogenase / enoyl-CoA hydratase / 3-hydroxybutyryl-CoA epimerase: DK51_3016.
Step 27: (S)-3-Hydroxybutanoyl-CoA <=> Acetoacetyl-CoA. (S)-3-Hydroxybutanoyl-CoA + NAD+ <=> Acetoacetyl-CoA + NADH + H+ (R01975, EC 1.1.1.35). Catalysed by 3-hydroxyacyl-CoA dehydrogenase / enoyl-CoA hydratase / 3-hydroxybutyryl-CoA epimerase: DK51_3016.
Step 28: Acetoacetyl-CoA <=> Acetyl-CoA. 2 Acetyl-CoA <=> CoA + Acetoacetyl-CoA (R00238, EC 2.3.1.9). Catalysed by acetyl-CoA C-acetyltransferase: phbA, DK51_2236, DK51_3015.

[Further reactions]
Hexadecanoic acid => Palmitoyl-CoA. ATP + Hexadecanoic acid + CoA <=> AMP + Palmitoyl-CoA + Diphosphate (R01280, EC 6.2.1.3). Catalysed by long-chain-fatty-acid---CoA ligase: DK51_1135.
Hexadecanoyl-[acp] => 3-Oxostearoyl-[acp]. Hexadecanoyl-[acp] + Malonyl-[acyl-carrier protein] <=> 3-Oxostearoyl-[acp] + Acyl-carrier protein + CO2 (R07762, EC 2.3.1.179, 2.3.1.41). Catalysed by 3-oxoacyl-[acyl-carrier-protein] synthase I: DK51_1457; 3-oxoacyl-[acyl-carrier-protein] synthase II: DK51_608, DK51_609, fabF.
3-Oxostearoyl-[acp] => (3R)-3-Hydroxyoctadecanoyl-[acyl-carrier protein]. 3-Oxostearoyl-[acp] + NADPH + H+ <=> (3R)-3-Hydroxyoctadecanoyl-[acyl-carrier protein] + NADP+ (R07763, EC 1.1.1.100). Catalysed by 3-oxoacyl-[acyl-carrier protein] reductase: DK51_2584, DK51_2805, DK51_3033, fabG.
(3R)-3-Hydroxyoctadecanoyl-[acyl-carrier protein] => (2E)-Octadecenoyl-[acp]. (3R)-3-Hydroxyoctadecanoyl-[acyl-carrier protein] <=> (2E)-Octadecenoyl-[acp] + H2O (R07764, EC 2.3.1.-, 4.2.1.-). Catalysed by 3-hydroxyacyl-[acyl-carrier-protein] dehydratase: fabZ.
(2E)-Octadecenoyl-[acp] => Octadecanoyl-[acyl-carrier protein]. (2E)-Octadecenoyl-[acp] + NADH + H+ <=> Octadecanoyl-[acyl-carrier protein] + NAD+ (R07765, EC 1.3.1.9). Catalysed by enoyl-[acyl-carrier protein] reductase I: DK51_1016, DK51_1458.

[Modules complete in this genome]
beta-Oxidation, acyl-CoA synthesis (M00086)
Fatty acid biosynthesis, initiation (M00082)
Fatty acid biosynthesis, elongation (M00083)
